# Carbon fixation pathways in prokaryotes - Hymenobacter sp. APR13
KEGG pathway hym00720
Organism: Hymenobacter sp. APR13 (Prokaryotes > Bacteria > Bacteroidota > Hymenobacter)
The steps and any description are KEGG's general ones. This genome's genes are matched to them by orthology.
Class: Metabolism > Energy metabolism

[Phosphate acetyltransferase-acetate kinase pathway, acetyl-CoA => acetate (module M00579, complete in this genome)]
1) Acetyl-CoA <=> Acetyl phosphate. Acetyl-CoA + Orthophosphate <=> CoA + Acetyl phosphate (R00230, EC 2.3.1.8). Catalysed by phosphate acetyltransferase: N008_02915.
2) Acetyl phosphate <=> Acetate. ATP + Acetate <=> ADP + Acetyl phosphate (R00315, EC 2.7.2.1). Catalysed by acetate kinase: N008_02925.

[Reductive citrate cycle (Arnon-Buchanan cycle) (module M00173, partly present)]
1) Acetyl-CoA => Pyruvate. Reaction R01196 or R10866. No gene is listed for this step.
2) Pyruvate => Phosphoenolpyruvate. Reaction R00199 or R00206. No gene is listed for this step.
3) Phosphoenolpyruvate => Oxaloacetate. Reaction R00345. No gene is listed for this step.
* Alternative to steps 2-3: Pyruvate => Oxaloacetate. ATP + Pyruvate + HCO3- <=> ADP + Orthophosphate + Oxaloacetate (R00344, EC 6.4.1.1). Catalysed by pyruvate carboxylase: N008_00525.
4) Oxaloacetate => (S)-Malate. (S)-Malate + NAD+ <=> Oxaloacetate + NADH + H+ (R00342, EC 1.1.1.37). Catalysed by malate dehydrogenase: N008_03740.
5) (S)-Malate <=> Fumarate. (S)-Malate <=> Fumarate + H2O (R01082, EC 4.2.1.2). Catalysed by fumarate hydratase, class II: N008_08645.
6) Fumarate <=> Succinate. Quinone + Succinate <=> Hydroquinone + Fumarate (R02164, EC 1.3.5.1). Catalysed by succinate dehydrogenase flavoprotein subunit: sdhA (N008_02045); succinate dehydrogenase iron-sulfur subunit: N008_02050; succinate dehydrogenase cytochrome b subunit: N008_02040.
7) Succinate => Succinyl-CoA. ATP + Succinate + CoA <=> ADP + Orthophosphate + Succinyl-CoA (R00405, EC 6.2.1.5). Catalysed by succinyl-CoA synthetase alpha subunit: N008_04790; succinyl-CoA synthetase beta subunit: sucC (N008_01770).
8) Succinyl-CoA => 2-Oxoglutarate. Reaction R01197. No gene is listed for this step.
9) 2-Oxoglutarate => Isocitrate. Isocitrate + NADP+ <=> 2-Oxoglutarate + CO2 + NADPH + H+ (R00267, EC 1.1.1.42). Catalysed by isocitrate dehydrogenase: N008_04915, N008_05690.
10) Isocitrate => cis-Aconitate. Isocitrate <=> cis-Aconitate + H2O (R01900, EC 4.2.1.3). Catalysed by aconitate hydratase A / 2-methylisocitrate dehydratase: N008_01985.
11) cis-Aconitate => Citrate. Citrate <=> cis-Aconitate + H2O (R01325, EC 4.2.1.3). Catalysed by aconitate hydratase A / 2-methylisocitrate dehydratase: N008_01985.
12) Citrate => (3S)-Citryl-CoA. Reaction R01322. No gene is listed for this step.
13) (3S)-Citryl-CoA => Oxaloacetate + Acetyl-CoA. Reaction R00354. No gene is listed for this step.

[Further reactions]
* Acetyl-CoA => Malonyl-CoA. ATP + Acetyl-CoA + HCO3- <=> ADP + Orthophosphate + Malonyl-CoA (R00742, EC 6.4.1.2). Catalysed by acetyl-CoA carboxylase, biotin carboxylase subunit: N008_18265, N008_19655; acetyl-CoA carboxylase carboxyl transferase subunit alpha: N008_16665; acetyl-CoA carboxylase carboxyl transferase subunit beta: N008_12500; acetyl-CoA carboxylase biotin carboxyl carrier protein: N008_19650.
* (S)-Methylmalonyl-CoA => (R)-Methylmalonyl-CoA. (R)-Methylmalonyl-CoA <=> (S)-Methylmalonyl-CoA (R02765, EC 5.1.99.1). Catalysed by methylmalonyl-CoA/ethylmalonyl-CoA epimerase: N008_15195.
* (R)-Methylmalonyl-CoA <=> Succinyl-CoA (R00833, EC 5.4.99.2). Catalysed by methylmalonyl-CoA mutase: N008_13035, N008_13040.
* Acetoacetyl-CoA => Acetyl-CoA. 2 Acetyl-CoA <=> CoA + Acetoacetyl-CoA (R00238, EC 2.3.1.9). Catalysed by acetyl-CoA C-acetyltransferase: N008_19820.
* 10-Formyltetrahydrofolate => 5,10-Methenyltetrahydrofolate. 5,10-Methenyltetrahydrofolate + H2O <=> 10-Formyltetrahydrofolate + H+ (R01655, EC 3.5.4.9). Catalysed by methylenetetrahydrofolate dehydrogenase (NADP+) / methenyltetrahydrofolate cyclohydrolase: N008_18640.
* 5,10-Methenyltetrahydrofolate => 5,10-Methylenetetrahydrofolate. 5,10-Methylenetetrahydrofolate + NADP+ <=> 5,10-Methenyltetrahydrofolate + NADPH (R01220, EC 1.5.1.5). Catalysed by methylenetetrahydrofolate dehydrogenase (NADP+) / methenyltetrahydrofolate cyclohydrolase: N008_18640.
* 5,10-Methylenetetrahydrofolate => 5-Methyltetrahydrofolate. 5-Methyltetrahydrofolate + NAD+ <=> 5,10-Methylenetetrahydrofolate + NADH + H+ (R07168, EC 1.5.1.54). Catalysed by methylenetetrahydrofolate reductase (NADH): N008_09110.
* Acetate => Acetyl-CoA. ATP + Acetate + CoA <=> AMP + Diphosphate + Acetyl-CoA (R00235, EC 6.2.1.1). Catalysed by acetyl-CoA synthetase: N008_19120.

[Modules complete in this genome]
* Phosphate acetyltransferase-acetate kinase pathway, acetyl-CoA => acetate (M00579)
